adenosylcobalamin biosynthesis from adenosylcobinamide-GDP I in an organism or community that the file does not name
Subsystem of filtered-Reactions.tbl (DriesClose/Validation-PaRMMoSaHN), a genome-scale metabolic model of an organism or community that the file does not name. It holds 4 reactions and 2 genes.

1. Nicotinate-nucleotide:dimethylbenzimidazole phospho-D-ribosyltransferase, EC 2.4.2.21
   Nicotinate ribonucleotide + Dimethylbenzimidazole <=> H+ + Niacin + alpha-Ribazole 5'-phosphate  (cytosol)
   Genes: NOEMGP_03145

2. Adenosylcobalamin 5'-phosphate synthase, EC 2.7.8.26
   alpha-Ribazole + Adenosylcobinamide-GDP <=> H+ + GMP + Calomide  (cytosol)
   Genes: NOEMGP_03135

3. Nicotinate-nucleotide 5-hydroxybenzimidazole phosphoribosyltransferase, EC 2.4.2.21
   Nicotinate ribonucleotide + 5-hydroxybenzimidazole => H+ + Niacin + N1-(5-Phospho-alpha-D-ribosyl)-5-hydroxybenzimidazole  (cytosol)
   Genes: NOEMGP_03145

4. adenosylcobinamide-GDP ribazoletransferase, EC 2.7.8.26
   Adenosylcobinamide-GDP + N1-(5-Phospho-alpha-D-ribosyl)-5-hydroxybenzimidazole => H+ + GMP + Coalpha-[alpha-(5-hydroxybenzimidazolyl)]-Cobeta-adenosylcobamide 5'-phosphate  (cytosol)
   Genes: NOEMGP_03135